blankName (saracardoso/Metabolic_Models): Transport reactions (part 13 of 21)
Organism: Homo sapiens
4034 reactions and 586 genes.

- 9-O-acetylated-GD3 [cytosol] ⇌ 9-O-acetylated-GD3 [Golgi apparatus]. MAR08230, no gene assigned.
- 9-O-acetylated-GT3 [cytosol] → 9-O-acetylated-GT3 [Golgi apparatus]. MAR08232, no gene assigned. Closed in the default model.
- SM pool [cytosol] → SM pool [Golgi apparatus]. MAR08241, no gene assigned. Closed in the default model.
- SM pool [Golgi apparatus] → SM pool [extracellular]. Vesicle Transport of Sphingomyelin from Golgi to Extracellular, no gene assigned. Closed in the default model.
- ATP [lysosome] + H2O [lysosome] + SM pool [extracellular] → ADP [lysosome] + H+ [lysosome] + Pi [lysosome] + SM pool [lysosome]. Endocytosis of Sphingomyelin, no gene assigned. Closed in the default model.
- galgalgalthcrm heparan sulfate [cytosol] → galgalgalthcrm heparan sulfate [Golgi apparatus]. MAR08252, no gene assigned. Closed in the default model.
- fucacgalfucgalacglcgalgluside heparan sulfate [cytosol] → fucacgalfucgalacglcgalgluside heparan sulfate [Golgi apparatus]. MAR08265, no gene assigned. Closed in the default model.
- fucgalfucgalacglcgalgluside heparan sulfate [cytosol] → fucgalfucgalacglcgalgluside heparan sulfate [Golgi apparatus]. MAR08269, no gene assigned. Closed in the default model.
- glycolipid [cytosol] → glycolipid [Golgi apparatus]. MAR08272, no gene assigned. Closed in the default model.
- galfuc12gal14acglcgalgluside heparan sulfate [cytosol] → galfuc12gal14acglcgalgluside heparan sulfate [Golgi apparatus]. MAR08282, no gene assigned. Closed in the default model.
- type III A glycolipid [cytosol] → type III A glycolipid [Golgi apparatus]. MAR08289, no gene assigned. Closed in the default model.
- type IIIAb [cytosol] → type IIIAb [Golgi apparatus]. MAR08296, no gene assigned. Closed in the default model.
- galfucgalacglcgal14acglcgalgluside heparan sulfate [cytosol] → galfucgalacglcgal14acglcgalgluside heparan sulfate [Golgi apparatus]. MAR08299, no gene assigned. Closed in the default model.
- galfucgalacglcgal14acglcgalgluside heparan sulfate [Golgi apparatus] → G00083 [cytosol]. Blood Group Intracellular Transport (EC 3.2.1.23), no gene assigned. Closed in the default model.
- G00083 [cytosol] → G00083 [extracellular]. MAR09646, no gene assigned. Closed in the default model.
- galgalfucfucgalacglcgalacglcgal14acglcgalgluside heparan sulfate [cytosol] → galgalfucfucgalacglcgalacglcgal14acglcgalgluside heparan sulfate [Golgi apparatus]. MAR08303, no gene assigned. Closed in the default model.
- fucfucfucgalacglc13galacglcgal14acglcgalgluside heparan sulfate [cytosol] ⇌ fucfucfucgalacglc13galacglcgal14acglcgalgluside heparan sulfate [Golgi apparatus]. MAR08310, no gene assigned.
- fucfuc132galacglcgal14acglcgalgluside heparan sulfate [cytosol] → fucfuc132galacglcgal14acglcgalgluside heparan sulfate [Golgi apparatus]. MAR08312, no gene assigned. Closed in the default model.
- fucfucfucgalacglcgal14acglcgalgluside heparan sulfate [cytosol] → fucfucfucgalacglcgal14acglcgalgluside heparan sulfate [Golgi apparatus]. MAR08314, no gene assigned. Closed in the default model.
- IV3Neu5Ac,III4Fuc-Lc4Cer [cytosol] → IV3Neu5Ac,III4Fuc-Lc4Cer [Golgi apparatus]. MAR08320, no gene assigned. Closed in the default model.
- lacto-N-fucopentaosyl-III-ceramide [cytosol] → lacto-N-fucopentaosyl-III-ceramide [Golgi apparatus]. MAR08323, no gene assigned. Closed in the default model.
- 3,8-LD1 [cytosol] → 3,8-LD1 [Golgi apparatus]. MAR08328, no gene assigned. Closed in the default model.
- III3Fuc-nLc6Cer [cytosol] → III3Fuc-nLc6Cer [Golgi apparatus]. MAR08335, no gene assigned. Closed in the default model.
- VI3NeuAc-nLc6Cer [cytosol] → VI3NeuAc-nLc6Cer [Golgi apparatus]. MAR08338, no gene assigned. Closed in the default model.
- PAP [Golgi apparatus] → PAP [cytosol]. MAR08793, no gene assigned.
- Pi [Golgi apparatus] → Pi [cytosol]. MAR08834, no gene assigned.
- IV3NeuAc,III3Fuc-nLc4Cer [cytosol] → IV3NeuAc,III3Fuc-nLc4Cer [Golgi apparatus]. MAR08874, no gene assigned. Closed in the default model.
- GD1beta [cytosol] → GD1beta [Golgi apparatus]. MAR08880, no gene assigned. Closed in the default model.
- GD1c [cytosol] ⇌ GD1c [Golgi apparatus]. MAR08882, no gene assigned.
- GP1calpha [cytosol] → GP1calpha [Golgi apparatus]. MAR08895, no gene assigned. Closed in the default model.
- GP1c [cytosol] → GP1c [Golgi apparatus]. MAR08897, no gene assigned. Closed in the default model.
- GQ1balpha [cytosol] → GQ1balpha [Golgi apparatus]. MAR08900, no gene assigned. Closed in the default model.
- GQ1b [cytosol] → GQ1b [Golgi apparatus]. MAR08902, no gene assigned. Closed in the default model.
- GT1a [cytosol] → GT1a [Golgi apparatus]. MAR08904, no gene assigned. Closed in the default model.
- mannose [Golgi apparatus] → mannose [cytosol]. MAR08920, no gene assigned.
- AMP [Golgi apparatus] → AMP [cytosol]. MAR09665, no gene assigned. Closed in the default model.
- phosphatidate-LD-PC pool [Golgi apparatus] → phosphatidate-LD-PC pool [cytosol]. MAR09666, no gene assigned. Closed in the default model.
- phosphatidate-LD-PC pool [cytosol] → phosphatidate-LD-PC pool [mitochondria]. phosphatidate-LD-PC pool transport(Cytosol to Mitochondria), no gene assigned. Closed in the default model.
- n5m2masn [Golgi apparatus] → n5m2masn [cytosol]. MAR09667, no gene assigned. Closed in the default model.
- n5m2masn [cytosol] → n5m2masn [extracellular]. MAR09648, no gene assigned. Closed in the default model.
- glcnac-alpha-1,4-core 2 [Golgi apparatus] → glcnac-alpha-1,4-core 2 [cytosol]. MAR09668, no gene assigned. Closed in the default model.
- glcnac-alpha-1,4-core 2 [cytosol] → glcnac-alpha-1,4-core 2 [extracellular]. MAR09655, no gene assigned. Closed in the default model.
- core 5 [Golgi apparatus] → core 5 [cytosol]. MAR09669, no gene assigned. Closed in the default model.
- core 5 [cytosol] → core 5 [extracellular]. MAR09660, no gene assigned. Closed in the default model.
- core 7 [Golgi apparatus] → core 7 [cytosol]. MAR09670, no gene assigned. Closed in the default model.
- core 7 [cytosol] → core 7 [extracellular]. MAR09661, no gene assigned. Closed in the default model.
- core 8 [Golgi apparatus] → core 8 [cytosol]. MAR09671, no gene assigned. Closed in the default model.
- core 8 [cytosol] → core 8 [extracellular]. MAR09662, no gene assigned. Closed in the default model.
- G00032 [Golgi apparatus] → G00032 [extracellular]. MAR07182, no gene assigned. Closed in the default model.
- G00022 [Golgi apparatus] → G00022 [extracellular]. MAR07330, no gene assigned. Closed in the default model.
- (alpha-D-mannosyl)8-beta-D-mannosyl-diacetylchitobiosyl-L-asparagine (protein) [endoplasmic reticulum] → (alpha-D-mannosyl)8-beta-D-mannosyl-diacetylchitobiosyl-L-asparagine (protein) [Golgi apparatus]. MAR07307, no gene assigned. Closed in the default model.
- 5beta-cholestan-3alpha,7alpha,12alpha-triol [cytosol] → 5beta-cholestan-3alpha,7alpha,12alpha-triol [endoplasmic reticulum]. MAR01809, no gene assigned. Closed in the default model.
- ceramide pool [cytosol] ⇌ ceramide pool [endoplasmic reticulum]. MAR00730, encoded by VAPA or CERT1 or VAPB or CSNK1G2 or PPM1L or PRKD1. PMID 10856719.
- glucosylceramide pool [cytosol] → glucosylceramide pool [endoplasmic reticulum]. MAR00768, encoded by CERT1. PMID 10856719. Closed in the default model.
- 5(S)-HETE [cytosol] → 5(S)-HETE [endoplasmic reticulum]. MAR00966, no gene assigned. Closed in the default model.
- 5-oxo-6-trans-LTB4 [cytosol] ⇌ 5-oxo-6-trans-LTB4 [endoplasmic reticulum]. MAR01143, no gene assigned.
- 5-oxo-(6E)-12-epi-LTB4 [cytosol] ⇌ 5-oxo-(6E)-12-epi-LTB4 [endoplasmic reticulum]. MAR01189, no gene assigned.
- 10,11-dihydro-20-trihydroxy-LTB4 [endoplasmic reticulum] → 10,11-dihydro-20-trihydroxy-LTB4 [cytosol]. MAR01240, no gene assigned. Closed in the default model.
- 20-CoA-20-oxo-LTB4 [cytosol] → 20-CoA-20-oxo-LTB4 [endoplasmic reticulum]. MAR01252, no gene assigned. Closed in the default model.
- 10,11-dihydro-LTB4-CoA [cytosol] → 10,11-dihydro-LTB4-CoA [endoplasmic reticulum]. MAR01269, no gene assigned. Closed in the default model.
- 2 H+ [cytosol] + prostaglandin G1 [cytosol] → H2O [endoplasmic reticulum] + prostaglandin H1 [cytosol]. MAR01392 (EC 1.14.99.1), encoded by PTGS2 or PTGS1. Closed in the default model.
- pregnenolone [cytosol] → pregnenolone [endoplasmic reticulum]. MAR01937, no gene assigned. Closed in the default model.
- cortisol [cytosol] ⇌ cortisol [endoplasmic reticulum]. MAR01998, no gene assigned.
- estrone [cytosol] ⇌ estrone [endoplasmic reticulum]. MAR02039, no gene assigned.
- estrone-2,3-quinone [cytosol] → estrone-2,3-quinone [endoplasmic reticulum]. MAR02066, no gene assigned. Closed in the default model.
- estrone-3,4-quinone [cytosol] → estrone-3,4-quinone [endoplasmic reticulum]. MAR02081, no gene assigned. Closed in the default model.
- 17beta-estradiol-3,4-quinone [cytosol] → 17beta-estradiol-3,4-quinone [endoplasmic reticulum]. MAR02092, no gene assigned. Closed in the default model.
- 17beta-estradiol-2,3-quinone [cytosol] → 17beta-estradiol-2,3-quinone [endoplasmic reticulum]. MAR02103, no gene assigned. Closed in the default model.
- leukotriene B5 [cytosol] ⇌ leukotriene B5 [endoplasmic reticulum]. MAR02554, no gene assigned.
- 6-phospho-D-gluconate [cytosol] → 6-phospho-D-gluconate [endoplasmic reticulum]. MAR03953, no gene assigned. Closed in the default model.
- AMP [cytosol] + ATP [endoplasmic reticulum] ⇌ AMP [endoplasmic reticulum] + ATP [cytosol]. MAR04846, no gene assigned. PMID 14598172, 18406340, 9759482.
- glucose-6-phosphate [cytosol] → glucose-6-phosphate [endoplasmic reticulum]. MAR04856, encoded by GPI or SLC37A4. PMID 11879177, 12062448. Closed in the default model.
- ribose-5-phosphate [cytosol] ⇌ ribose-5-phosphate [endoplasmic reticulum]. MAR04876, no gene assigned.
- ribulose-5-phosphate [cytosol] ⇌ ribulose-5-phosphate [endoplasmic reticulum]. MAR04877, no gene assigned. PMID 16756494.
- UDP-glucose [cytosol] → UDP-glucose [endoplasmic reticulum]. MAR04878, no gene assigned. PMID 7050120. Closed in the default model.
- H2O [cytosol] ⇌ H2O [endoplasmic reticulum]. MAR04883, no gene assigned. PMID 3888072, 4684694.
- O2 [cytosol] ⇌ O2 [endoplasmic reticulum]. MAR04894, no gene assigned.
- ADP [endoplasmic reticulum] + ATP [cytosol] → ADP [cytosol] + ATP [endoplasmic reticulum]. MAR04906, encoded by NME1-NME2 or NME3 or NME4 or NME5 or NME7 or AK9 or NME6 or NME1 or NME2. PMID 1459, 18406340, 8132483, 14598172.
- CoA [cytosol] → CoA [endoplasmic reticulum]. MAR04913, no gene assigned. PMID 14598172. Closed in the default model.
- CO2 [cytosol] ⇌ CO2 [endoplasmic reticulum]. MAR04917, no gene assigned. PMID 3888072, 911815.
- CMP [cytosol] → CMP [endoplasmic reticulum]. MAR04941, no gene assigned. PMID 7325681. Closed in the default model.
- N-acetyl-D-mannosamine [endoplasmic reticulum] → N-acetyl-D-mannosamine [extracellular]. MAR05012, no gene assigned. Closed in the default model.
- apoA1 [cytosol] → apoA1 [endoplasmic reticulum]. MAR05205, no gene assigned. PMID 12006608.
- VLDL [endoplasmic reticulum] → VLDL [extracellular]. MAR05245, no gene assigned. Closed in the default model.
- VLDL → 10385 TAG-VLDL pool + VLDL remnant in the extracellular. MAR00006 (EC 3.1.1.34, 3.1.1.23), encoded by MGLL or ABHD12 or SDC1 or HSPG2 or ABHD6 or LPL or GPIHBP1.
- H2O + TAG-VLDL pool → 1,2-diacylglycerol-VLDL pool + fatty acid-VLDL pool in the extracellular. MAR00007 (EC 3.1.1.34), encoded by LPL.
- 1,2-diacylglycerol-VLDL pool + H2O → 1-acylglycerol-VLDL pool + fatty acid-VLDL pool in the extracellular. MAR00008 (EC 3.1.1.34), encoded by LPL.
- 1-acylglycerol-VLDL pool [extracellular] → 1-acylglycerol-VLDL pool [cytosol]. MAR00009, no gene assigned. Closed in the default model.
- TAG-VLDL pool [extracellular] → TAG-VLDL pool [cytosol]. Triacylglycerol Transport (EC 3.1.6.2), no gene assigned. Closed in the default model.
- TAG-VLDL pool [cytosol] → TAG-VLDL pool [extracellular]. Export of Triglyceride, no gene assigned. Closed in the default model.
- TAG-VLDL pool [cytosol] → TAG-VLDL pool [endoplasmic reticulum]. TAG-VLDL pool transport (Cytosol to Endoplasmic reticulum), no gene assigned. Closed in the default model.
- VLDL remnant [extracellular] → VLDL remnant [lysosome]. MAR05241, encoded by LDLR.
- H+ [cytosol] + Pi [cytosol] → H+ [endoplasmic reticulum] + Pi [endoplasmic reticulum]. MAR05342, encoded by SLC17A7 or SLC17A3. PMID 8691743. Closed in the default model.
- PPi [cytosol] → PPi [endoplasmic reticulum]. MAR05347, no gene assigned. PMID 3031070, 6253473. Closed in the default model.
- CDP-choline [cytosol] → CDP-choline [endoplasmic reticulum]. MAR05354, no gene assigned. Closed in the default model.
- glucose-6-phosphate [cytosol] + Pi [endoplasmic reticulum] → glucose-6-phosphate [endoplasmic reticulum] + Pi [cytosol]. MAR06386, encoded by SLC37A4. PMID 12811562. Closed in the default model.
- Na+ [cytosol] + Pi [cytosol] → Na+ [endoplasmic reticulum] + Pi [endoplasmic reticulum]. MAR06387, no gene assigned. PMID 17466261. Closed in the default model.
- Pi [endoplasmic reticulum] + PPi [cytosol] → Pi [cytosol] + PPi [endoplasmic reticulum]. MAR06388, no gene assigned. PMID 8691743. Closed in the default model.
- alpha-tocotrienol [cytosol] → alpha-tocotrienol [endoplasmic reticulum]. MAR06425, no gene assigned. Closed in the default model.
- 13-carboxy-alpha-tocotrienol [endoplasmic reticulum] → 13-carboxy-alpha-tocotrienol [cytosol]. MAR06430, no gene assigned. Closed in the default model.
- 13-carboxy-alpha-tocotrienol [cytosol] → 13-carboxy-alpha-tocotrienol [mitochondria]. MAR06431, no gene assigned.
- 13-carboxy-gamma-tocotrienol [endoplasmic reticulum] → 13-carboxy-gamma-tocotrienol [cytosol]. MAR06445, no gene assigned. Closed in the default model.
- 13-carboxy-gamma-tocotrienol [cytosol] → 13-carboxy-gamma-tocotrienol [mitochondria]. MAR06446, no gene assigned. Closed in the default model.
- gamma-tocopherol [cytosol] → gamma-tocopherol [endoplasmic reticulum]. MAR06463, no gene assigned. Closed in the default model.
- 13-carboxy-gamma-tocopherol [cytosol] → 13-carboxy-gamma-tocopherol [endoplasmic reticulum]. MAR06468, no gene assigned. Closed in the default model.
- alpha-tocopherol [cytosol] → alpha-tocopherol [endoplasmic reticulum]. MAR06475, no gene assigned. Closed in the default model.
- 13-carboxy-alpha-tocopherol [endoplasmic reticulum] → 13-carboxy-alpha-tocopherol [cytosol]. MAR06480, no gene assigned. Closed in the default model.
- 13-carboxy-alpha-tocopherol [cytosol] → 13-carboxy-alpha-tocopherol [mitochondria]. MAR06481, no gene assigned.
- dolichyl-phosphate [endoplasmic reticulum] → dolichyl-phosphate [cytosol]. MAR07257, no gene assigned.
- dolichol [cytosol] → dolichol [endoplasmic reticulum]. MAR07262, no gene assigned. Closed in the default model.
- dolichyl-phosphate-D-mannose [cytosol] → dolichyl-phosphate-D-mannose [endoplasmic reticulum]. MAR07272, no gene assigned.
- G00006 [cytosol] → G00006 [endoplasmic reticulum]. MAR07273, no gene assigned.
- SAM [cytosol] → SAM [endoplasmic reticulum]. MAR07766, no gene assigned. Closed in the default model.
- SAH [cytosol] → SAH [endoplasmic reticulum]. MAR07768, no gene assigned. Closed in the default model.
- NAD+ [endoplasmic reticulum] → NAD+ [cytosol]. MAR07772, no gene assigned. Closed in the default model.
- NADH [cytosol] → NADH [endoplasmic reticulum]. MAR07776, no gene assigned. Closed in the default model.
- NADP+ [endoplasmic reticulum] → NADP+ [cytosol]. MAR07778, no gene assigned.
- NADPH [cytosol] → NADPH [endoplasmic reticulum]. MAR07780, no gene assigned.
- FADH2 [cytosol] → FADH2 [endoplasmic reticulum]. MAR07789, no gene assigned.
- FAD [endoplasmic reticulum] → FAD [cytosol]. MAR07791, no gene assigned.
- 11-deoxycortisol [cytosol] ⇌ 11-deoxycortisol [endoplasmic reticulum]. MAR07929, no gene assigned.
- 11-deoxycorticosterone [cytosol] → 11-deoxycorticosterone [endoplasmic reticulum]. MAR07933, no gene assigned. Closed in the default model.
- pregnenolone sulfate [cytosol] → pregnenolone sulfate [endoplasmic reticulum]. MAR07947, no gene assigned. Closed in the default model.
- dehydroepiandrosterone [cytosol] → dehydroepiandrosterone [endoplasmic reticulum]. MAR07953, no gene assigned. Closed in the default model.
- testosterone [cytosol] ⇌ testosterone [endoplasmic reticulum]. MAR07956, no gene assigned.
- 6beta-hydroxytestosterone [cytosol] → 6beta-hydroxytestosterone [endoplasmic reticulum]. MAR07960, no gene assigned. Closed in the default model.
- estrone-glucuronide [cytosol] → estrone-glucuronide [endoplasmic reticulum]. MAR07963, no gene assigned. Closed in the default model.
- androsterone-glucuronide [cytosol] ⇌ androsterone-glucuronide [endoplasmic reticulum]. MAR07966, no gene assigned.
- estradiol-17beta [cytosol] ⇌ estradiol-17beta [endoplasmic reticulum]. MAR07969, no gene assigned.
- etiocholan-3alpha-ol-17-one 3-glucuronide [cytosol] ⇌ etiocholan-3alpha-ol-17-one 3-glucuronide [endoplasmic reticulum]. MAR07981, no gene assigned.
- estriol [cytosol] ⇌ estriol [endoplasmic reticulum]. MAR07983, no gene assigned.
- 16-glucuronide-estriol [cytosol] → 16-glucuronide-estriol [endoplasmic reticulum]. MAR07985, no gene assigned. Closed in the default model.
- 5-alpha-dihydrotestosterone [cytosol] → 5-alpha-dihydrotestosterone [endoplasmic reticulum]. MAR07988, no gene assigned. Closed in the default model.
- 5alpha-dihydrotestosterone-glucuronide [cytosol] → 5alpha-dihydrotestosterone-glucuronide [endoplasmic reticulum]. MAR07989, no gene assigned. Closed in the default model.
- N6,N6,N6-trimethyl-L-lysine [endoplasmic reticulum] → N6,N6,N6-trimethyl-L-lysine [cytosol]. MAR08030, no gene assigned.
- N6,N6,N6-trimethyl-L-lysine [cytosol] ⇌ N6,N6,N6-trimethyl-L-lysine [extracellular]. Transport of N6, N6, N6-Trimethyl-L-Lysine, Diffusion, no gene assigned.
- ebastine [cytosol] → ebastine [endoplasmic reticulum]. MAR08058, no gene assigned. Closed in the default model.
- hydroxylated-ebastine [cytosol] → hydroxylated-ebastine [endoplasmic reticulum]. MAR08060, no gene assigned. Closed in the default model.
- sphingosine-1-phosphate [cytosol] → sphingosine-1-phosphate [endoplasmic reticulum]. MAR08234, no gene assigned. Closed in the default model.
- sphingosine [cytosol] → sphingosine [endoplasmic reticulum]. MAR08236, no gene assigned. Closed in the default model.
- sphinganine-1-phosphate [cytosol] → sphinganine-1-phosphate [endoplasmic reticulum]. MAR08239, no gene assigned. Closed in the default model.
- L-gulono-1,4-lactone [cytosol] → L-gulono-1,4-lactone [endoplasmic reticulum]. MAR08347, no gene assigned. Closed in the default model.
- D-glucurono-6,3-lactone [cytosol] → D-glucurono-6,3-lactone [endoplasmic reticulum]. MAR08350, no gene assigned. Closed in the default model.
- L-gulonate [endoplasmic reticulum] → L-gulonate [cytosol]. MAR08351, no gene assigned.
- acetaldehyde [cytosol] ⇌ acetaldehyde [endoplasmic reticulum]. MAR08358, no gene assigned.
- glucosaminyl-acylphosphatidylinositol [cytosol] → glucosaminyl-acylphosphatidylinositol [endoplasmic reticulum]. MAR08382, no gene assigned.
- androsterone [cytosol] ⇌ androsterone [endoplasmic reticulum]. MAR08594, no gene assigned.
- retinoyl-glucuronide [endoplasmic reticulum] → retinoyl-glucuronide [cytosol]. MAR08715, no gene assigned.
- retinoyl-glucuronide [cytosol] → retinoyl-glucuronide [extracellular]. MAR08714, no gene assigned.
- 13-cis-retinoate [cytosol] → 13-cis-retinoate [endoplasmic reticulum]. MAR08716, no gene assigned. Closed in the default model.
- 13-cis-retinoyl-glucuronide [endoplasmic reticulum] → 13-cis-retinoyl-glucuronide [cytosol]. MAR08719, no gene assigned.
- 13-cis-retinoyl-glucuronide [cytosol] → 13-cis-retinoyl-glucuronide [extracellular]. MAR08718, no gene assigned.
- testosterone glucuronide [cytosol] → testosterone glucuronide [endoplasmic reticulum]. MAR08851, no gene assigned. Closed in the default model.
- thromboxane A2 [cytosol] → thromboxane A2 [endoplasmic reticulum]. MAR08855, no gene assigned. Closed in the default model.
- 4-hydroxy-17beta-estradiol [cytosol] → 4-hydroxy-17beta-estradiol [endoplasmic reticulum]. MAR08906, no gene assigned. Closed in the default model.
- mannose [endoplasmic reticulum] → mannose [cytosol]. MAR08919, no gene assigned.
- 1,2-diacylglycerol-LD-PE pool [endoplasmic reticulum] → 1,2-diacylglycerol-LD-PE pool [cytosol]. MAR09625, no gene assigned.
- LacCer pool [endoplasmic reticulum] → LacCer pool [cytosol]. MAR09627, no gene assigned. Closed in the default model.
- LacCer pool [cytosol] ⇌ LacCer pool [extracellular]. MAR09640, no gene assigned.
- LacCer pool [cytosol] ⇌ LacCer pool [lysosome]. MAR08202, no gene assigned.
- LacCer pool [cytosol] ⇌ LacCer pool [Golgi apparatus]. MAR08145, no gene assigned.
- GSSG [endoplasmic reticulum] ⇌ GSSG [cytosol]. MAR09628, no gene assigned.
- ATP [cytosol] + GSSG [cytosol] + H2O [cytosol] → ADP [cytosol] + GSSG [extracellular] + H+ [cytosol] + Pi [cytosol]. Oxidized Glutathione Irreversible Active Transport (Rbc), no gene assigned. PMID 21749716. Closed in the default model.
- gpi_sig [endoplasmic reticulum] ⇌ gpi_sig [cytosol]. MAR09629, no gene assigned.
- gpi_sig [cytosol] ⇌ gpi_sig [extracellular]. MAR09635, no gene assigned.
- m3gacpail_prot heparan sulfate [endoplasmic reticulum] ⇌ m3gacpail_prot heparan sulfate [cytosol]. MAR09630, no gene assigned.
- m3gacpail_prot heparan sulfate [cytosol] ⇌ m3gacpail_prot heparan sulfate [extracellular]. MAR09658, no gene assigned.
- mem2emgacpail_prot heparan sulfate [endoplasmic reticulum] ⇌ mem2emgacpail_prot heparan sulfate [cytosol]. MAR09631, no gene assigned.
- mem2emgacpail_prot heparan sulfate [cytosol] ⇌ mem2emgacpail_prot heparan sulfate [extracellular]. MAR09663, no gene assigned.
- dem2emgacpail_prot heparan sulfate [endoplasmic reticulum] ⇌ dem2emgacpail_prot heparan sulfate [cytosol]. MAR09632, no gene assigned.
- dem2emgacpail_prot heparan sulfate [cytosol] ⇌ dem2emgacpail_prot heparan sulfate [extracellular]. MAR09654, no gene assigned.
- dgpi_prot heparan sulfate [endoplasmic reticulum] ⇌ dgpi_prot heparan sulfate [cytosol]. MAR09633, no gene assigned.
- dgpi_prot heparan sulfate [cytosol] ⇌ dgpi_prot heparan sulfate [extracellular]. MAR09653, no gene assigned.
- ethanolamine-phosphate [endoplasmic reticulum] → ethanolamine-phosphate [cytosol]. MAR09634, no gene assigned. Closed in the default model.
- ethanolamine-phosphate [extracellular] ⇌ ethanolamine-phosphate [cytosol]. Transport of Ethanolamine Phosphate, no gene assigned.
- deoxycholoyl-CoA [endoplasmic reticulum] ⇌ deoxycholoyl-CoA [cytosol]. MAR09716, no gene assigned.
- phosphatidate-LD-PC pool [endoplasmic reticulum] → phosphatidate-LD-PC pool [cytosol]. MAR09724, no gene assigned. Closed in the default model.
- glycophosphatidylinositol-(GPI)-anchored-protein-precursor [endoplasmic reticulum] ⇌ glycophosphatidylinositol-(GPI)-anchored-protein-precursor [cytosol]. MAR09732, no gene assigned.
- glycophosphatidylinositol-(GPI)-anchored-protein-precursor [cytosol] ⇌ glycophosphatidylinositol-(GPI)-anchored-protein-precursor [extracellular]. MAR09731, no gene assigned.
- 10-formyl-THF [cytosol] ⇌ 10-formyl-THF [mitochondria]. 10-Formyltetrahydrofolate Mitochondrial Transport via Diffusion, no gene assigned. PMID 11375437.
- 5-hydroxy-L-tryptophan [cytosol] + ATP [cytosol] + H2O [cytosol] → 5-hydroxy-L-tryptophan [extracellular] + ADP [cytosol] + H+ [cytosol] + Pi [cytosol]. 5-Hydroxy-L-Tryptophan Secretion via Secretory Vesicle (ATP Driven) (EC 1.13.11.52), encoded by SLC18A1 or SLC18A2. PMID 12827358, 15383652. Closed in the default model.
- provitamin D3 [endoplasmic reticulum] ⇌ provitamin D3 [cytosol]. Cholesterol Precursor Intracellular Transport, no gene assigned.
- ATP [cytosol] + H2O [cytosol] + provitamin D3 [cytosol] → ADP [cytosol] + H+ [cytosol] + Pi [cytosol] + provitamin D3 [extracellular]. Transport of Cholesta-5, 7-Dien-3Beta-Ol, Active Transport (EC 3.1.1.4), no gene assigned.
- provitamin D3 [cytosol] → provitamin D3 [extracellular]. Transport of Cholesta-5, 7-Dien-3Beta-Ol, Diffusion (EC 3.1.1.4), no gene assigned. Closed in the default model.
- acetyl-CoA [cytosol] → acetyl-CoA [endoplasmic reticulum]. Acetyl Coenzyme A Transport, encoded by SLC33A1. Closed in the default model.
- (7Z,10Z,13Z,16Z)-docosatetraenoyl-CoA [cytosol] ⇌ (7Z,10Z,13Z,16Z)-docosatetraenoyl-CoA [peroxisome]. Fatty Acid Intracellular Transport, no gene assigned.
- adrenaline [cytosol] + ATP [cytosol] + H2O [cytosol] → ADP [cytosol] + adrenaline [extracellular] + H+ [cytosol] + Pi [cytosol]. Adrenaline Secretion via Secretory Vesicle (ATP Driven), encoded by SLC18A1 or SLC18A2. PMID 12827358, 15383652. Closed in the default model.
- ATP [cytosol] + H2O [cytosol] → ADP [cytosol] + H+ [lysosome] + Pi [cytosol]. V-Type ATPase, H+ Transporting, Lysosomal (EC 3.6.3.14), encoded by ((ATP6V0A4 and ATP6V0E1 and ATP6V0B and ATP6V0D2 and ATP6V0C) or (ATP6V0E1 and ATP6V0B and ATP6V0D2 and ATP6V0A2 and ATP6V0C) or (ATP6V0A4 and ATP6V0E1 and ATP6V0B and ATP6V0D1 and ATP6V0C) or (ATP6V0A1 and ATP6V0E1 and ATP6V0B and ATP6V0D2 and ATP6V0C) or (ATP6V0A1 and ATP6V0E1 and ATP6V0B and ATP6V0D1 and ATP6V0C) or (TCIRG1 and ATP6V0E1 and ATP6V0B and ATP6V0D1 and ATP6V0C) or (ATP6V0E1 and ATP6V0B and ATP6V0D1 and ATP6V0A2 and ATP6V0C) or (TCIRG1 and ATP6V0E1 and ATP6V0B and ATP6V0D2 and ATP6V0C)) and ((ATP6V1H and ATP6V1D and ATP6V1A and ATP6V1F and ATP6V1G1 and ATP6V1B2 and ATP6V1C1 and ATP6V1E2) or (ATP6V1H and ATP6V1D and ATP6V1A and ATP6V1B1 and ATP6V1F and ATP6V1G1 and ATP6V1C1 and ATP6V1E2) or (ATP6V1H and ATP6V1D and ATP6V1A and ATP6V1F and ATP6V1G1 and ATP6V1C2 and ATP6V1B2 and ATP6V1E2) or (ATP6V1H and ATP6V1D and ATP6V1A and ATP6V1F and ATP6V1E1 and ATP6V1G1 and ATP6V1B2 and ATP6V1C1) or (ATP6V1H and ATP6V1D and ATP6V1A and ATP6V1B1 and ATP6V1F and ATP6V1E1 and ATP6V1G1 and ATP6V1C1) or (ATP6V1H and ATP6V1D and ATP6V1A and ATP6V1F and ATP6V1B2 and ATP6V1C1 and ATP6V1G2 and ATP6V1E2) or (ATP6V1H and ATP6V1D and ATP6V1A and ATP6V1F and ATP6V1C2 and ATP6V1B2 and ATP6V1G2 and ATP6V1E2) or (ATP6V1H and ATP6V1D and ATP6V1A and ATP6V1F and ATP6V1E1 and ATP6V1B2 and ATP6V1C1 and ATP6V1G2) or (ATP6V1H and ATP6V1D and ATP6V1A and ATP6V1B1 and ATP6V1F and ATP6V1E1 and ATP6V1G3 and ATP6V1C1) or (ATP6V1H and ATP6V1D and ATP6V1A and ATP6V1F and ATP6V1C2 and ATP6V1B2 and ATP6V1G3 and ATP6V1E2) or (ATP6V1H and ATP6V1D and ATP6V1A and ATP6V1B1 and ATP6V1F and ATP6V1E1 and ATP6V1C2 and ATP6V1G2) or (ATP6V1H and ATP6V1D and ATP6V1A and ATP6V1B1 and ATP6V1F and ATP6V1C2 and ATP6V1G2 and ATP6V1E2) or (ATP6V1H and ATP6V1D and ATP6V1A and ATP6V1B1 and ATP6V1F and ATP6V1E1 and ATP6V1C1 and ATP6V1G2) or (ATP6V1H and ATP6V1D and ATP6V1A and ATP6V1F and ATP6V1B2 and ATP6V1G3 and ATP6V1C1 and ATP6V1E2) or (ATP6V1H and ATP6V1D and ATP6V1A and ATP6V1F and ATP6V1E1 and ATP6V1B2 and ATP6V1G3 and ATP6V1C1) or (ATP6V1H and ATP6V1D and ATP6V1A and ATP6V1B1 and ATP6V1F and ATP6V1C1 and ATP6V1G2 and ATP6V1E2) or (ATP6V1H and ATP6V1D and ATP6V1A and ATP6V1B1 and ATP6V1F and ATP6V1G3 and ATP6V1C1 and ATP6V1E2) or (ATP6V1H and ATP6V1D and ATP6V1A and ATP6V1F and ATP6V1E1 and ATP6V1C2 and ATP6V1B2 and ATP6V1G3) or (ATP6V1H and ATP6V1D and ATP6V1A and ATP6V1F and ATP6V1E1 and ATP6V1C2 and ATP6V1B2 and ATP6V1G2) or (ATP6V1H and ATP6V1D and ATP6V1A and ATP6V1B1 and ATP6V1F and ATP6V1E1 and ATP6V1C2 and ATP6V1G3) or (ATP6V1H and ATP6V1D and ATP6V1A and ATP6V1B1 and ATP6V1F and ATP6V1C2 and ATP6V1G3 and ATP6V1E2) or (ATP6V1H and ATP6V1D and ATP6V1A and ATP6V1B1 and ATP6V1F and ATP6V1G1 and ATP6V1C2 and ATP6V1E2) or (ATP6V1H and ATP6V1D and ATP6V1A and ATP6V1B1 and ATP6V1F and ATP6V1E1 and ATP6V1G1 and ATP6V1C2) or (ATP6V1H and ATP6V1D and ATP6V1A and ATP6V1F and ATP6V1E1 and ATP6V1G1 and ATP6V1C2 and ATP6V1B2)). PMID 10224039, 12628346.
- benzoate [extracellular] ⇌ benzoate [cytosol]. Benzoate Transport (Diffusion) (EC 3.5.1.6), no gene assigned.
- benzoate [cytosol] ⇌ benzoate [endoplasmic reticulum]. Benzene Transporter, Endoplasmic Reticulum, no gene assigned.
- benzoate [cytosol] ⇌ benzoate [mitochondria]. Intracellular Transport of Benzoate, no gene assigned.
- CDP-diacylglycerol-LD-PI pool [cytosol] → CDP-diacylglycerol-LD-PI pool [mitochondria]. Intracellular Transport (EC 1.1.1.197), no gene assigned. Closed in the default model.
- (7Z,10Z,13Z,16Z,19Z)-docosapentaenoyl-CoA [cytosol] ⇌ (7Z,10Z,13Z,16Z,19Z)-docosapentaenoyl-CoA [peroxisome]. Fatty Acid Intracellular Transport, no gene assigned.
- ceramide-1P pool [cytosol] ⇌ ceramide-1P pool [extracellular]. Crmp Hs Transport (EC 2.7.7.15), no gene assigned. PMID 15585321.
- 4,8-dimethylnonanoylcarnitine [peroxisome] ⇌ 4,8-dimethylnonanoylcarnitine [mitochondria]. Carnitine Transport Peroxisome to Mitochondria, no gene assigned. PMID 12814641, 15464416.
- glycochenodeoxycholate [peroxisome] ⇌ glycochenodeoxycholate [cytosol]. Bile Acid Intracellular Transport (EC 1.14.19.1), no gene assigned.
- glycochenodeoxycholate [cytosol] + lepidimoide [cytosol] → glycochenodeoxycholate [extracellular] + lepidimoide [extracellular]. MAR01859, no gene assigned. Closed in the default model.
- glycochenodeoxycholate [extracellular] ⇌ glycochenodeoxycholate [cytosol]. Bile Acid Intracellular Transport (EC 1.14.19.1), no gene assigned.
- dihydrofolate [cytosol] → dihydrofolate [mitochondria]. Dihydrofolate Reversible Mitochondrial Transport (EC 2.8.2.2), no gene assigned. PMID 11375437. Closed in the default model.
- farnesyl-PP [peroxisome] ⇌ farnesyl-PP [cytosol]. Lipid, Flip-Flop Intracellular Transport (EC 6.3.2.17), no gene assigned. PMID 12840657.
- farnesyl-PP [cytosol] ⇌ farnesyl-PP [endoplasmic reticulum]. Transport of Farnesyl Diphosphate into the Endoplasmic Reticulum, no gene assigned.
- farnesyl-PP [peroxisome] → farnesyl-PP [endoplasmic reticulum]. Lipid, Flip-Flop Intracellular Transport (EC 6.3.2.17), no gene assigned. PMID 12121718, 12840657, 14713247. Closed in the default model.
- Ley Glycolipid [extracellular] → Ley Glycolipid [cytosol]. Blood Group Intracellular Transport, no gene assigned. Closed in the default model.
- Ley Glycolipid [Golgi apparatus] → Ley Glycolipid [cytosol]. Blood Group Intracellular Transport, no gene assigned. Closed in the default model.
- Leb Glycolipid [extracellular] → Leb Glycolipid [cytosol]. Blood Group Intracellular Transport, no gene assigned. Closed in the default model.
- Leb Glycolipid [Golgi apparatus] → Leb Glycolipid [cytosol]. Blood Group Intracellular Transport (EC 3.2.1.51), no gene assigned. Closed in the default model.
- Galactosyl Glucosyl Ceramide [cytosol] ⇌ Galactosyl Glucosyl Ceramide [Golgi apparatus]. Transport of Galactosyl Glucosyl Ceramide (EC 3.2.1.23), no gene assigned.
- Galactosyl Glucosyl Ceramide [cytosol] ⇌ Galactosyl Glucosyl Ceramide [lysosome]. Transport of Galactosyl Glucosyl Ceramide (EC 3.2.1.23), no gene assigned.
- glycocholate [peroxisome] → glycocholate [cytosol]. Bile Acid Intracellular Transport, no gene assigned. Closed in the default model.
- glycocholate [cytosol] + lepidimoide [cytosol] → glycocholate [extracellular] + lepidimoide [extracellular]. MAR01852, encoded by SLC10A1. PMID 15975683. Closed in the default model.
- glycocholate [extracellular] + HCO3- [cytosol] → glycocholate [cytosol] + HCO3- [extracellular]. MAR08879, encoded by SLCO1A2 or SLCO1B3 or SLCO1B1. Closed in the default model.
- glycocholate [extracellular] → glycocholate [cytosol]. Bile Acid Intracellular Transport (EC 2.4.1.88), no gene assigned. Closed in the default model.
- GDP [cytosol] → GDP [Golgi apparatus]. Transport of Guanosine-5'-Diphosphate (EC 2.1.2.10), no gene assigned. Closed in the default model.
- (S)-Glycerate [cytosol] → (S)-Glycerate [extracellular]. Secretion of L-Glycerate (EC 1.2.3.5), no gene assigned. PMID 9604805.
- (2E)-hexadecenoyl-CoA [cytosol] ⇌ (2E)-hexadecenoyl-CoA [peroxisome]. Transport of Trans-Hexadec-2-Enoyl Coenzyme A, no gene assigned.
- ATP [cytosol] + H2O [cytosol] + K+ [extracellular] → ADP [cytosol] + H+ [extracellular] + K+ [cytosol] + Pi [cytosol]. H+/K+ Gastric/Non-Gastric P-ATPase And ABC ATPase (EC 3.6.3.10), encoded by ATP4A and ATP4B. PMID 2160952, 7900835. Closed in the default model.
- HMG-CoA [cytosol] ⇌ HMG-CoA [peroxisome]. Hydroxymethylglutaryl Coenzyme A Reversible Peroxisomal Transport, no gene assigned. PMID 14713247.
- H+ [cytosol] ⇌ H+ [endoplasmic reticulum]. H Transporter, Endoplasmic Reticulum, no gene assigned.
- H+ [cytosol] → H+ [peroxisome]. H Transporter, Peroxisome, no gene assigned. Closed in the default model.
- lactose [Golgi apparatus] → lactose [extracellular]. Lactose Transport from Golgi to Extracellular (Via Vesicle) (EC 1.14.13.9), no gene assigned. Closed in the default model.
- ATP [cytosol] + H2O [cytosol] + lipoic acid [extracellular] + Na+ [extracellular] → ADP [cytosol] + H+ [cytosol] + lipoic acid [cytosol] + Na+ [cytosol] + Pi [cytosol]. Transport of Lipoate  via Sodium Symport, encoded by SLC5A6. PMID 10329687, 10334869, 12646417, 15561972, 9516450.
- 2-lysolecithin pool [extracellular] ⇌ 2-lysolecithin pool [cytosol]. Lysophosphatidylcholine Transport, no gene assigned. PMID 9430701.
- 1-acylglycerol-3P pool [extracellular] → 1-acylglycerol-3P pool [cytosol]. Monoacylglycerol 2 Transport (EC 1.2.1.5), no gene assigned. PMID 10344773. Closed in the default model.
- Na+ [extracellular] → Na+ [cytosol]. Sodium Transport (Uniport), encoded by SLC5A1 or SLC5A5 or SLC5A3. PMID 10893432, 11024018, 11034615, 12679487, 12748858, 1372904, 15546855, 2490366, 7537337, 7789985, 8063771, 8559252, 8806637, 9341168. Closed in the default model.
- Na+ [cytosol] + NH4+ [extracellular] → Na+ [extracellular] + NH4+ [cytosol]. Sodium/Ammonium Proton Antiporter, encoded by SLC9A3 or SLC9A1 or SLC9A2. PMID 10444453, 12845533, 2536298, 2581505, 7631746, 8199403, 8595899. Closed in the default model.
- H+ [extracellular] + NH4+ [cytosol] → H+ [cytosol] + NH4+ [extracellular]. Transport of Ammonium ion via Proton Antiport (EC 2.7.4.6), encoded by RHAG or RHBG. PMID 10444453, 11024028, 12920597, 1417776, 14966114, 15284342, 8595899. Closed in the default model.
- octanoyl-CoA [cytosol] ⇌ octanoyl-CoA [peroxisome]. Fatty Acid Intracellular Transport, no gene assigned.
- oxalate [peroxisome] → oxalate [cytosol]. Oxalate Transport Out of Peroxisome (EC 4.1.1.23), no gene assigned. PMID 15240345. Closed in the default model.
- phosphatidate-LD-TAG pool [cytosol] → phosphatidate-LD-TAG pool [nucleus]. Phosphatidate Transport, Nuclear, no gene assigned. Closed in the default model.
- ATP [cytosol] + H2O [cytosol] + PC-LD pool [mitochondria] → ADP [cytosol] + H+ [cytosol] + PC-LD pool [cytosol] + Pi [cytosol]. Phosphatidylcholine Flippase (EC 3.6.3.1), encoded by ATP10A. PMID 10856717, 11353404.
- ATP [cytosol] + H2O [cytosol] + PC-LD pool [cytosol] → ADP [cytosol] + H+ [cytosol] + PC-LD pool [extracellular] + Pi [cytosol]. MAR00476, encoded by ABCB4 or ABCA1. PMID 16858612. Closed in the default model.
- PC-LD pool [cytosol] → PC-LD pool [Golgi apparatus]. MAR00734, no gene assigned. Closed in the default model.
- PC-LD pool [cytosol] → PC-LD pool [extracellular]. Transport of Phosphatidylcholine, no gene assigned.
- PC-LD pool [cytosol] → PC-LD pool [nucleus]. Phosphatidylcholine Scramblase, no gene assigned. Closed in the default model.
- Phytanate [extracellular] ⇌ Phytanate [cytosol]. Fatty Acid Transport via Diffusion (EC 1.14.99.1), no gene assigned.
- Pi [endoplasmic reticulum] ⇌ Pi [cytosol]. Phosphate Transport, Endoplasmic Reticulum, encoded by SLC37A4. PMID 11879177.
- Pi [cytosol] → Pi [peroxisome]. Phosphate Transporter, Peroxisome (EC 2.4.1.198), no gene assigned. Closed in the default model.
- 2(S)-pristanal [peroxisome] ⇌ 2(S)-pristanal [cytosol]. Transport of Pristanal, Peroxisomal, no gene assigned.
- pristanic acid [peroxisome] ⇌ pristanic acid [cytosol]. Transport of Pristanic Acid, Peroxisomal (EC 1.13.11.27), no gene assigned.
- ATP [cytosol] + H2O [cytosol] + pristanic acid [cytosol] → ADP [cytosol] + H+ [cytosol] + Pi [cytosol] + pristanic acid [extracellular]. Transport (ATP-Dependent) into Extracellular Space, no gene assigned. PMID 9831619, 5555776, 23104810.
- retinyl-ester [cytosol] → retinyl-ester [extracellular]. Fatty Acid Retinol Efflux, no gene assigned. PMID 1503811.
- Fatty Acid 9-Cis-Retinol [cytosol] → Fatty Acid 9-Cis-Retinol [extracellular]. Fatty Acid Retinol Efflux (9-Cis), no gene assigned. PMID 1503811. Closed in the default model.